Cardiolipin synthase (CRLS1, UniProt Q9UJA2) (part 26 of 108)

Organism: Homo sapiens

Reactions catalysed:
PG(a-13:0/a-13:0) + CDP-DG(i-20:0/i-18:0) => CL(a-13:0/a-13:0/i-20:0/i-18:0) + Cytidine monophosphate
PG(a-13:0/a-13:0) + CDP-DG(i-20:0/i-19:0) => CL(a-13:0/a-13:0/i-20:0/i-19:0) + Cytidine monophosphate
PG(a-13:0/a-13:0) + CDP-DG(i-20:0/i-20:0) => CL(a-13:0/a-13:0/i-20:0/i-20:0) + Cytidine monophosphate
PG(a-13:0/a-13:0) + CDP-DG(i-20:0/i-21:0) => CL(a-13:0/a-13:0/i-20:0/i-21:0) + Cytidine monophosphate
PG(a-13:0/a-13:0) + CDP-DG(i-20:0/i-22:0) => CL(a-13:0/a-13:0/i-20:0/i-22:0) + Cytidine monophosphate
PG(a-13:0/a-13:0) + CDP-DG(i-20:0/i-24:0) => CL(a-13:0/a-13:0/i-20:0/i-24:0) + Cytidine monophosphate
PG(a-13:0/a-13:0) + CDP-DG(i-21:0/18:2(9Z,11Z)) => CL(a-13:0/a-13:0/i-21:0/18:2(9Z,11Z)) + Cytidine monophosphate
PG(a-13:0/a-13:0) + CDP-DG(i-21:0/a-13:0) => CL(a-13:0/a-13:0/i-21:0/a-13:0) + Cytidine monophosphate
PG(a-13:0/a-13:0) + CDP-DG(i-21:0/a-15:0) => CL(a-13:0/a-13:0/i-21:0/a-15:0) + Cytidine monophosphate
PG(a-13:0/a-13:0) + CDP-DG(i-21:0/a-17:0) => CL(a-13:0/a-13:0/i-21:0/a-17:0) + Cytidine monophosphate
PG(a-13:0/a-13:0) + CDP-DG(i-21:0/a-21:0) => CL(a-13:0/a-13:0/i-21:0/a-21:0) + Cytidine monophosphate
PG(a-13:0/a-13:0) + CDP-DG(i-21:0/a-25:0) => CL(a-13:0/a-13:0/i-21:0/a-25:0) + Cytidine monophosphate
PG(a-13:0/a-13:0) + CDP-DG(i-21:0/i-12:0) => CL(a-13:0/a-13:0/i-21:0/i-12:0) + Cytidine monophosphate
PG(a-13:0/a-13:0) + CDP-DG(i-21:0/i-13:0) => CL(a-13:0/a-13:0/i-21:0/i-13:0) + Cytidine monophosphate
PG(a-13:0/a-13:0) + CDP-DG(i-21:0/i-14:0) => CL(a-13:0/a-13:0/i-21:0/i-14:0) + Cytidine monophosphate
PG(a-13:0/a-13:0) + CDP-DG(i-21:0/i-15:0) => CL(a-13:0/a-13:0/i-21:0/i-15:0) + Cytidine monophosphate
PG(a-13:0/a-13:0) + CDP-DG(i-21:0/i-16:0) => CL(a-13:0/a-13:0/i-21:0/i-16:0) + Cytidine monophosphate
PG(a-13:0/a-13:0) + CDP-DG(i-21:0/i-17:0) => CL(a-13:0/a-13:0/i-21:0/i-17:0) + Cytidine monophosphate
PG(a-13:0/a-13:0) + CDP-DG(i-21:0/i-18:0) => CL(a-13:0/a-13:0/i-21:0/i-18:0) + Cytidine monophosphate
PG(a-13:0/a-13:0) + CDP-DG(i-21:0/i-19:0) => CL(a-13:0/a-13:0/i-21:0/i-19:0) + Cytidine monophosphate
PG(a-13:0/a-13:0) + CDP-DG(i-21:0/i-20:0) => CL(a-13:0/a-13:0/i-21:0/i-20:0) + Cytidine monophosphate
PG(a-13:0/a-13:0) + CDP-DG(i-21:0/i-21:0) => CL(a-13:0/a-13:0/i-21:0/i-21:0) + Cytidine monophosphate
PG(a-13:0/a-13:0) + CDP-DG(i-21:0/i-22:0) => CL(a-13:0/a-13:0/i-21:0/i-22:0) + Cytidine monophosphate
PG(a-13:0/a-13:0) + CDP-DG(i-21:0/i-24:0) => CL(a-13:0/a-13:0/i-21:0/i-24:0) + Cytidine monophosphate
PG(a-13:0/a-13:0) + CDP-DG(i-22:0/18:2(9Z,11Z)) => CL(a-13:0/a-13:0/i-22:0/18:2(9Z,11Z)) + Cytidine monophosphate
PG(a-13:0/a-13:0) + CDP-DG(i-22:0/a-13:0) => CL(a-13:0/a-13:0/i-22:0/a-13:0) + Cytidine monophosphate
PG(a-13:0/a-13:0) + CDP-DG(i-22:0/a-15:0) => CL(a-13:0/a-13:0/i-22:0/a-15:0) + Cytidine monophosphate
PG(a-13:0/a-13:0) + CDP-DG(i-22:0/a-17:0) => CL(a-13:0/a-13:0/i-22:0/a-17:0) + Cytidine monophosphate
PG(a-13:0/a-13:0) + CDP-DG(i-22:0/a-21:0) => CL(a-13:0/a-13:0/i-22:0/a-21:0) + Cytidine monophosphate
PG(a-13:0/a-13:0) + CDP-DG(i-22:0/a-25:0) => CL(a-13:0/a-13:0/i-22:0/a-25:0) + Cytidine monophosphate
PG(a-13:0/a-13:0) + CDP-DG(i-22:0/i-12:0) => CL(a-13:0/a-13:0/i-22:0/i-12:0) + Cytidine monophosphate
PG(a-13:0/a-13:0) + CDP-DG(i-22:0/i-13:0) => CL(a-13:0/a-13:0/i-22:0/i-13:0) + Cytidine monophosphate
PG(a-13:0/a-13:0) + CDP-DG(i-22:0/i-14:0) => CL(a-13:0/a-13:0/i-22:0/i-14:0) + Cytidine monophosphate
PG(a-13:0/a-13:0) + CDP-DG(i-22:0/i-15:0) => CL(a-13:0/a-13:0/i-22:0/i-15:0) + Cytidine monophosphate
PG(a-13:0/a-13:0) + CDP-DG(i-22:0/i-16:0) => CL(a-13:0/a-13:0/i-22:0/i-16:0) + Cytidine monophosphate
PG(a-13:0/a-13:0) + CDP-DG(i-22:0/i-17:0) => CL(a-13:0/a-13:0/i-22:0/i-17:0) + Cytidine monophosphate
PG(a-13:0/a-13:0) + CDP-DG(i-22:0/i-18:0) => CL(a-13:0/a-13:0/i-22:0/i-18:0) + Cytidine monophosphate
PG(a-13:0/a-13:0) + CDP-DG(i-22:0/i-19:0) => CL(a-13:0/a-13:0/i-22:0/i-19:0) + Cytidine monophosphate
PG(a-13:0/a-13:0) + CDP-DG(i-22:0/i-20:0) => CL(a-13:0/a-13:0/i-22:0/i-20:0) + Cytidine monophosphate
PG(a-13:0/a-13:0) + CDP-DG(i-22:0/i-21:0) => CL(a-13:0/a-13:0/i-22:0/i-21:0) + Cytidine monophosphate
PG(a-13:0/a-13:0) + CDP-DG(i-22:0/i-22:0) => CL(a-13:0/a-13:0/i-22:0/i-22:0) + Cytidine monophosphate
PG(a-13:0/a-13:0) + CDP-DG(i-22:0/i-24:0) => CL(a-13:0/a-13:0/i-22:0/i-24:0) + Cytidine monophosphate
PG(a-13:0/a-13:0) + CDP-DG(i-24:0/18:2(9Z,11Z)) => CL(a-13:0/a-13:0/i-24:0/18:2(9Z,11Z)) + Cytidine monophosphate
PG(a-13:0/a-13:0) + CDP-DG(i-24:0/a-13:0) => CL(a-13:0/a-13:0/i-24:0/a-13:0) + Cytidine monophosphate
PG(a-13:0/a-13:0) + CDP-DG(i-24:0/a-15:0) => CL(a-13:0/a-13:0/i-24:0/a-15:0) + Cytidine monophosphate
PG(a-13:0/a-13:0) + CDP-DG(i-24:0/a-17:0) => CL(a-13:0/a-13:0/i-24:0/a-17:0) + Cytidine monophosphate
PG(a-13:0/a-13:0) + CDP-DG(i-24:0/a-21:0) => CL(a-13:0/a-13:0/i-24:0/a-21:0) + Cytidine monophosphate
PG(a-13:0/a-13:0) + CDP-DG(i-24:0/a-25:0) => CL(a-13:0/a-13:0/i-24:0/a-25:0) + Cytidine monophosphate
PG(a-13:0/a-13:0) + CDP-DG(i-24:0/i-12:0) => CL(a-13:0/a-13:0/i-24:0/i-12:0) + Cytidine monophosphate
PG(a-13:0/a-13:0) + CDP-DG(i-24:0/i-13:0) => CL(a-13:0/a-13:0/i-24:0/i-13:0) + Cytidine monophosphate
PG(a-13:0/a-13:0) + CDP-DG(i-24:0/i-14:0) => CL(a-13:0/a-13:0/i-24:0/i-14:0) + Cytidine monophosphate
PG(a-13:0/a-13:0) + CDP-DG(i-24:0/i-15:0) => CL(a-13:0/a-13:0/i-24:0/i-15:0) + Cytidine monophosphate
PG(a-13:0/a-13:0) + CDP-DG(i-24:0/i-16:0) => CL(a-13:0/a-13:0/i-24:0/i-16:0) + Cytidine monophosphate
PG(a-13:0/a-13:0) + CDP-DG(i-24:0/i-17:0) => CL(a-13:0/a-13:0/i-24:0/i-17:0) + Cytidine monophosphate
PG(a-13:0/a-13:0) + CDP-DG(i-24:0/i-18:0) => CL(a-13:0/a-13:0/i-24:0/i-18:0) + Cytidine monophosphate
PG(a-13:0/a-13:0) + CDP-DG(i-24:0/i-19:0) => CL(a-13:0/a-13:0/i-24:0/i-19:0) + Cytidine monophosphate
PG(a-13:0/a-13:0) + CDP-DG(i-24:0/i-20:0) => CL(a-13:0/a-13:0/i-24:0/i-20:0) + Cytidine monophosphate
PG(a-13:0/a-13:0) + CDP-DG(i-24:0/i-21:0) => CL(a-13:0/a-13:0/i-24:0/i-21:0) + Cytidine monophosphate
PG(a-13:0/a-13:0) + CDP-DG(i-24:0/i-22:0) => CL(a-13:0/a-13:0/i-24:0/i-22:0) + Cytidine monophosphate
PG(a-13:0/a-13:0) + CDP-DG(i-24:0/i-24:0) => CL(a-13:0/a-13:0/i-24:0/i-24:0) + Cytidine monophosphate
PG(a-13:0/a-15:0) + CDP-DG(18:2(9Z,11Z)/18:2(9Z,11Z)) => CL(a-13:0/a-15:0/18:2(9Z,11Z)/18:2(9Z,11Z)) + Cytidine monophosphate
PG(a-13:0/a-15:0) + CDP-DG(18:2(9Z,11Z)/a-13:0) => CL(a-13:0/a-15:0/18:2(9Z,11Z)/a-13:0) + Cytidine monophosphate
PG(a-13:0/a-15:0) + CDP-DG(18:2(9Z,11Z)/a-15:0) => CL(a-13:0/a-15:0/18:2(9Z,11Z)/a-15:0) + Cytidine monophosphate
PG(a-13:0/a-15:0) + CDP-DG(18:2(9Z,11Z)/a-17:0) => CL(a-13:0/a-15:0/18:2(9Z,11Z)/a-17:0) + Cytidine monophosphate
PG(a-13:0/a-15:0) + CDP-DG(18:2(9Z,11Z)/a-21:0) => CL(a-13:0/a-15:0/18:2(9Z,11Z)/a-21:0) + Cytidine monophosphate
PG(a-13:0/a-15:0) + CDP-DG(18:2(9Z,11Z)/a-25:0) => CL(a-13:0/a-15:0/18:2(9Z,11Z)/a-25:0) + Cytidine monophosphate
PG(a-13:0/a-15:0) + CDP-DG(18:2(9Z,11Z)/i-12:0) => CL(a-13:0/a-15:0/18:2(9Z,11Z)/i-12:0) + Cytidine monophosphate
PG(a-13:0/a-15:0) + CDP-DG(18:2(9Z,11Z)/i-13:0) => CL(a-13:0/a-15:0/18:2(9Z,11Z)/i-13:0) + Cytidine monophosphate
PG(a-13:0/a-15:0) + CDP-DG(18:2(9Z,11Z)/i-14:0) => CL(a-13:0/a-15:0/18:2(9Z,11Z)/i-14:0) + Cytidine monophosphate
PG(a-13:0/a-15:0) + CDP-DG(18:2(9Z,11Z)/i-15:0) => CL(a-13:0/a-15:0/18:2(9Z,11Z)/i-15:0) + Cytidine monophosphate
PG(a-13:0/a-15:0) + CDP-DG(18:2(9Z,11Z)/i-16:0) => CL(a-13:0/a-15:0/18:2(9Z,11Z)/i-16:0) + Cytidine monophosphate
PG(a-13:0/a-15:0) + CDP-DG(18:2(9Z,11Z)/i-17:0) => CL(a-13:0/a-15:0/18:2(9Z,11Z)/i-17:0) + Cytidine monophosphate
PG(a-13:0/a-15:0) + CDP-DG(18:2(9Z,11Z)/i-18:0) => CL(a-13:0/a-15:0/18:2(9Z,11Z)/i-18:0) + Cytidine monophosphate
PG(a-13:0/a-15:0) + CDP-DG(18:2(9Z,11Z)/i-19:0) => CL(a-13:0/a-15:0/18:2(9Z,11Z)/i-19:0) + Cytidine monophosphate
PG(a-13:0/a-15:0) + CDP-DG(18:2(9Z,11Z)/i-20:0) => CL(a-13:0/a-15:0/18:2(9Z,11Z)/i-20:0) + Cytidine monophosphate
PG(a-13:0/a-15:0) + CDP-DG(18:2(9Z,11Z)/i-21:0) => CL(a-13:0/a-15:0/18:2(9Z,11Z)/i-21:0) + Cytidine monophosphate
PG(a-13:0/a-15:0) + CDP-DG(18:2(9Z,11Z)/i-22:0) => CL(a-13:0/a-15:0/18:2(9Z,11Z)/i-22:0) + Cytidine monophosphate
PG(a-13:0/a-15:0) + CDP-DG(18:2(9Z,11Z)/i-24:0) => CL(a-13:0/a-15:0/18:2(9Z,11Z)/i-24:0) + Cytidine monophosphate
PG(a-13:0/a-15:0) + CDP-DG(a-13:0/18:2(9Z,11Z)) => CL(a-13:0/a-15:0/a-13:0/18:2(9Z,11Z)) + Cytidine monophosphate
PG(a-13:0/a-15:0) + CDP-DG(a-13:0/a-13:0) => CL(a-13:0/a-15:0/a-13:0/a-13:0) + Cytidine monophosphate
PG(a-13:0/a-15:0) + CDP-DG(a-13:0/a-15:0) => CL(a-13:0/a-15:0/a-13:0/a-15:0) + Cytidine monophosphate
PG(a-13:0/a-15:0) + CDP-DG(a-13:0/a-17:0) => CL(a-13:0/a-15:0/a-13:0/a-17:0) + Cytidine monophosphate
PG(a-13:0/a-15:0) + CDP-DG(a-13:0/a-21:0) => CL(a-13:0/a-15:0/a-13:0/a-21:0) + Cytidine monophosphate
PG(a-13:0/a-15:0) + CDP-DG(a-13:0/a-25:0) => CL(a-13:0/a-15:0/a-13:0/a-25:0) + Cytidine monophosphate
PG(a-13:0/a-15:0) + CDP-DG(a-13:0/i-12:0) => CL(a-13:0/a-15:0/a-13:0/i-12:0) + Cytidine monophosphate
PG(a-13:0/a-15:0) + CDP-DG(a-13:0/i-13:0) => CL(a-13:0/a-15:0/a-13:0/i-13:0) + Cytidine monophosphate
PG(a-13:0/a-15:0) + CDP-DG(a-13:0/i-14:0) => CL(a-13:0/a-15:0/a-13:0/i-14:0) + Cytidine monophosphate
PG(a-13:0/a-15:0) + CDP-DG(a-13:0/i-15:0) => CL(a-13:0/a-15:0/a-13:0/i-15:0) + Cytidine monophosphate
PG(a-13:0/a-15:0) + CDP-DG(a-13:0/i-16:0) => CL(a-13:0/a-15:0/a-13:0/i-16:0) + Cytidine monophosphate
PG(a-13:0/a-15:0) + CDP-DG(a-13:0/i-17:0) => CL(a-13:0/a-15:0/a-13:0/i-17:0) + Cytidine monophosphate
PG(a-13:0/a-15:0) + CDP-DG(a-13:0/i-18:0) => CL(a-13:0/a-15:0/a-13:0/i-18:0) + Cytidine monophosphate
PG(a-13:0/a-15:0) + CDP-DG(a-13:0/i-19:0) => CL(a-13:0/a-15:0/a-13:0/i-19:0) + Cytidine monophosphate
PG(a-13:0/a-15:0) + CDP-DG(a-13:0/i-20:0) => CL(a-13:0/a-15:0/a-13:0/i-20:0) + Cytidine monophosphate
PG(a-13:0/a-15:0) + CDP-DG(a-13:0/i-21:0) => CL(a-13:0/a-15:0/a-13:0/i-21:0) + Cytidine monophosphate
PG(a-13:0/a-15:0) + CDP-DG(a-13:0/i-22:0) => CL(a-13:0/a-15:0/a-13:0/i-22:0) + Cytidine monophosphate
PG(a-13:0/a-15:0) + CDP-DG(a-13:0/i-24:0) => CL(a-13:0/a-15:0/a-13:0/i-24:0) + Cytidine monophosphate
PG(a-13:0/a-15:0) + CDP-DG(a-15:0/18:2(9Z,11Z)) => CL(a-13:0/a-15:0/a-15:0/18:2(9Z,11Z)) + Cytidine monophosphate
PG(a-13:0/a-15:0) + CDP-DG(a-15:0/a-13:0) => CL(a-13:0/a-15:0/a-15:0/a-13:0) + Cytidine monophosphate
PG(a-13:0/a-15:0) + CDP-DG(a-15:0/a-15:0) => CL(a-13:0/a-15:0/a-15:0/a-15:0) + Cytidine monophosphate
PG(a-13:0/a-15:0) + CDP-DG(a-15:0/a-17:0) => CL(a-13:0/a-15:0/a-15:0/a-17:0) + Cytidine monophosphate
PG(a-13:0/a-15:0) + CDP-DG(a-15:0/a-21:0) => CL(a-13:0/a-15:0/a-15:0/a-21:0) + Cytidine monophosphate
PG(a-13:0/a-15:0) + CDP-DG(a-15:0/a-25:0) => CL(a-13:0/a-15:0/a-15:0/a-25:0) + Cytidine monophosphate
PG(a-13:0/a-15:0) + CDP-DG(a-15:0/i-12:0) => CL(a-13:0/a-15:0/a-15:0/i-12:0) + Cytidine monophosphate
PG(a-13:0/a-15:0) + CDP-DG(a-15:0/i-13:0) => CL(a-13:0/a-15:0/a-15:0/i-13:0) + Cytidine monophosphate
PG(a-13:0/a-15:0) + CDP-DG(a-15:0/i-14:0) => CL(a-13:0/a-15:0/a-15:0/i-14:0) + Cytidine monophosphate
PG(a-13:0/a-15:0) + CDP-DG(a-15:0/i-15:0) => CL(a-13:0/a-15:0/a-15:0/i-15:0) + Cytidine monophosphate
PG(a-13:0/a-15:0) + CDP-DG(a-15:0/i-16:0) => CL(a-13:0/a-15:0/a-15:0/i-16:0) + Cytidine monophosphate
PG(a-13:0/a-15:0) + CDP-DG(a-15:0/i-17:0) => CL(a-13:0/a-15:0/a-15:0/i-17:0) + Cytidine monophosphate
PG(a-13:0/a-15:0) + CDP-DG(a-15:0/i-18:0) => CL(a-13:0/a-15:0/a-15:0/i-18:0) + Cytidine monophosphate
PG(a-13:0/a-15:0) + CDP-DG(a-15:0/i-19:0) => CL(a-13:0/a-15:0/a-15:0/i-19:0) + Cytidine monophosphate
PG(a-13:0/a-15:0) + CDP-DG(a-15:0/i-20:0) => CL(a-13:0/a-15:0/a-15:0/i-20:0) + Cytidine monophosphate
PG(a-13:0/a-15:0) + CDP-DG(a-15:0/i-21:0) => CL(a-13:0/a-15:0/a-15:0/i-21:0) + Cytidine monophosphate
PG(a-13:0/a-15:0) + CDP-DG(a-15:0/i-22:0) => CL(a-13:0/a-15:0/a-15:0/i-22:0) + Cytidine monophosphate
PG(a-13:0/a-15:0) + CDP-DG(a-15:0/i-24:0) => CL(a-13:0/a-15:0/a-15:0/i-24:0) + Cytidine monophosphate
PG(a-13:0/a-15:0) + CDP-DG(a-17:0/18:2(9Z,11Z)) => CL(a-13:0/a-15:0/a-17:0/18:2(9Z,11Z)) + Cytidine monophosphate
PG(a-13:0/a-15:0) + CDP-DG(a-17:0/a-13:0) => CL(a-13:0/a-15:0/a-17:0/a-13:0) + Cytidine monophosphate
PG(a-13:0/a-15:0) + CDP-DG(a-17:0/a-15:0) => CL(a-13:0/a-15:0/a-17:0/a-15:0) + Cytidine monophosphate
PG(a-13:0/a-15:0) + CDP-DG(a-17:0/a-17:0) => CL(a-13:0/a-15:0/a-17:0/a-17:0) + Cytidine monophosphate
PG(a-13:0/a-15:0) + CDP-DG(a-17:0/a-21:0) => CL(a-13:0/a-15:0/a-17:0/a-21:0) + Cytidine monophosphate
PG(a-13:0/a-15:0) + CDP-DG(a-17:0/a-25:0) => CL(a-13:0/a-15:0/a-17:0/a-25:0) + Cytidine monophosphate
PG(a-13:0/a-15:0) + CDP-DG(a-17:0/i-12:0) => CL(a-13:0/a-15:0/a-17:0/i-12:0) + Cytidine monophosphate
PG(a-13:0/a-15:0) + CDP-DG(a-17:0/i-13:0) => CL(a-13:0/a-15:0/a-17:0/i-13:0) + Cytidine monophosphate
PG(a-13:0/a-15:0) + CDP-DG(a-17:0/i-14:0) => CL(a-13:0/a-15:0/a-17:0/i-14:0) + Cytidine monophosphate
PG(a-13:0/a-15:0) + CDP-DG(a-17:0/i-15:0) => CL(a-13:0/a-15:0/a-17:0/i-15:0) + Cytidine monophosphate
PG(a-13:0/a-15:0) + CDP-DG(a-17:0/i-16:0) => CL(a-13:0/a-15:0/a-17:0/i-16:0) + Cytidine monophosphate
PG(a-13:0/a-15:0) + CDP-DG(a-17:0/i-17:0) => CL(a-13:0/a-15:0/a-17:0/i-17:0) + Cytidine monophosphate
PG(a-13:0/a-15:0) + CDP-DG(a-17:0/i-18:0) => CL(a-13:0/a-15:0/a-17:0/i-18:0) + Cytidine monophosphate
PG(a-13:0/a-15:0) + CDP-DG(a-17:0/i-19:0) => CL(a-13:0/a-15:0/a-17:0/i-19:0) + Cytidine monophosphate
PG(a-13:0/a-15:0) + CDP-DG(a-17:0/i-20:0) => CL(a-13:0/a-15:0/a-17:0/i-20:0) + Cytidine monophosphate
PG(a-13:0/a-15:0) + CDP-DG(a-17:0/i-21:0) => CL(a-13:0/a-15:0/a-17:0/i-21:0) + Cytidine monophosphate
PG(a-13:0/a-15:0) + CDP-DG(a-17:0/i-22:0) => CL(a-13:0/a-15:0/a-17:0/i-22:0) + Cytidine monophosphate
PG(a-13:0/a-15:0) + CDP-DG(a-17:0/i-24:0) => CL(a-13:0/a-15:0/a-17:0/i-24:0) + Cytidine monophosphate
PG(a-13:0/a-15:0) + CDP-DG(a-21:0/18:2(9Z,11Z)) => CL(a-13:0/a-15:0/a-21:0/18:2(9Z,11Z)) + Cytidine monophosphate
PG(a-13:0/a-15:0) + CDP-DG(a-21:0/a-13:0) => CL(a-13:0/a-15:0/a-21:0/a-13:0) + Cytidine monophosphate
PG(a-13:0/a-15:0) + CDP-DG(a-21:0/a-15:0) => CL(a-13:0/a-15:0/a-21:0/a-15:0) + Cytidine monophosphate
PG(a-13:0/a-15:0) + CDP-DG(a-21:0/a-17:0) => CL(a-13:0/a-15:0/a-21:0/a-17:0) + Cytidine monophosphate
PG(a-13:0/a-15:0) + CDP-DG(a-21:0/a-21:0) => CL(a-13:0/a-15:0/a-21:0/a-21:0) + Cytidine monophosphate
PG(a-13:0/a-15:0) + CDP-DG(a-21:0/a-25:0) => CL(a-13:0/a-15:0/a-21:0/a-25:0) + Cytidine monophosphate
PG(a-13:0/a-15:0) + CDP-DG(a-21:0/i-12:0) => CL(a-13:0/a-15:0/a-21:0/i-12:0) + Cytidine monophosphate
PG(a-13:0/a-15:0) + CDP-DG(a-21:0/i-13:0) => CL(a-13:0/a-15:0/a-21:0/i-13:0) + Cytidine monophosphate
PG(a-13:0/a-15:0) + CDP-DG(a-21:0/i-14:0) => CL(a-13:0/a-15:0/a-21:0/i-14:0) + Cytidine monophosphate
PG(a-13:0/a-15:0) + CDP-DG(a-21:0/i-15:0) => CL(a-13:0/a-15:0/a-21:0/i-15:0) + Cytidine monophosphate
PG(a-13:0/a-15:0) + CDP-DG(a-21:0/i-16:0) => CL(a-13:0/a-15:0/a-21:0/i-16:0) + Cytidine monophosphate
PG(a-13:0/a-15:0) + CDP-DG(a-21:0/i-17:0) => CL(a-13:0/a-15:0/a-21:0/i-17:0) + Cytidine monophosphate
PG(a-13:0/a-15:0) + CDP-DG(a-21:0/i-18:0) => CL(a-13:0/a-15:0/a-21:0/i-18:0) + Cytidine monophosphate
PG(a-13:0/a-15:0) + CDP-DG(a-21:0/i-19:0) => CL(a-13:0/a-15:0/a-21:0/i-19:0) + Cytidine monophosphate
PG(a-13:0/a-15:0) + CDP-DG(a-21:0/i-20:0) => CL(a-13:0/a-15:0/a-21:0/i-20:0) + Cytidine monophosphate
PG(a-13:0/a-15:0) + CDP-DG(a-21:0/i-21:0) => CL(a-13:0/a-15:0/a-21:0/i-21:0) + Cytidine monophosphate
PG(a-13:0/a-15:0) + CDP-DG(a-21:0/i-22:0) => CL(a-13:0/a-15:0/a-21:0/i-22:0) + Cytidine monophosphate
PG(a-13:0/a-15:0) + CDP-DG(a-21:0/i-24:0) => CL(a-13:0/a-15:0/a-21:0/i-24:0) + Cytidine monophosphate
PG(a-13:0/a-15:0) + CDP-DG(a-25:0/18:2(9Z,11Z)) => CL(a-13:0/a-15:0/a-25:0/18:2(9Z,11Z)) + Cytidine monophosphate
PG(a-13:0/a-15:0) + CDP-DG(a-25:0/a-13:0) => CL(a-13:0/a-15:0/a-25:0/a-13:0) + Cytidine monophosphate
PG(a-13:0/a-15:0) + CDP-DG(a-25:0/a-15:0) => CL(a-13:0/a-15:0/a-25:0/a-15:0) + Cytidine monophosphate
PG(a-13:0/a-15:0) + CDP-DG(a-25:0/a-17:0) => CL(a-13:0/a-15:0/a-25:0/a-17:0) + Cytidine monophosphate
PG(a-13:0/a-15:0) + CDP-DG(a-25:0/a-21:0) => CL(a-13:0/a-15:0/a-25:0/a-21:0) + Cytidine monophosphate
PG(a-13:0/a-15:0) + CDP-DG(a-25:0/a-25:0) => CL(a-13:0/a-15:0/a-25:0/a-25:0) + Cytidine monophosphate
PG(a-13:0/a-15:0) + CDP-DG(a-25:0/i-12:0) => CL(a-13:0/a-15:0/a-25:0/i-12:0) + Cytidine monophosphate
PG(a-13:0/a-15:0) + CDP-DG(a-25:0/i-13:0) => CL(a-13:0/a-15:0/a-25:0/i-13:0) + Cytidine monophosphate
PG(a-13:0/a-15:0) + CDP-DG(a-25:0/i-14:0) => CL(a-13:0/a-15:0/a-25:0/i-14:0) + Cytidine monophosphate
PG(a-13:0/a-15:0) + CDP-DG(a-25:0/i-15:0) => CL(a-13:0/a-15:0/a-25:0/i-15:0) + Cytidine monophosphate
PG(a-13:0/a-15:0) + CDP-DG(a-25:0/i-16:0) => CL(a-13:0/a-15:0/a-25:0/i-16:0) + Cytidine monophosphate
PG(a-13:0/a-15:0) + CDP-DG(a-25:0/i-17:0) => CL(a-13:0/a-15:0/a-25:0/i-17:0) + Cytidine monophosphate
PG(a-13:0/a-15:0) + CDP-DG(a-25:0/i-18:0) => CL(a-13:0/a-15:0/a-25:0/i-18:0) + Cytidine monophosphate
PG(a-13:0/a-15:0) + CDP-DG(a-25:0/i-19:0) => CL(a-13:0/a-15:0/a-25:0/i-19:0) + Cytidine monophosphate
PG(a-13:0/a-15:0) + CDP-DG(a-25:0/i-20:0) => CL(a-13:0/a-15:0/a-25:0/i-20:0) + Cytidine monophosphate
PG(a-13:0/a-15:0) + CDP-DG(a-25:0/i-21:0) => CL(a-13:0/a-15:0/a-25:0/i-21:0) + Cytidine monophosphate
PG(a-13:0/a-15:0) + CDP-DG(a-25:0/i-22:0) => CL(a-13:0/a-15:0/a-25:0/i-22:0) + Cytidine monophosphate
PG(a-13:0/a-15:0) + CDP-DG(a-25:0/i-24:0) => CL(a-13:0/a-15:0/a-25:0/i-24:0) + Cytidine monophosphate
PG(a-13:0/a-15:0) + CDP-DG(i-12:0/18:2(9Z,11Z)) => CL(a-13:0/a-15:0/i-12:0/18:2(9Z,11Z)) + Cytidine monophosphate
PG(a-13:0/a-15:0) + CDP-DG(i-12:0/a-13:0) => CL(a-13:0/a-15:0/i-12:0/a-13:0) + Cytidine monophosphate
PG(a-13:0/a-15:0) + CDP-DG(i-12:0/a-15:0) => CL(a-13:0/a-15:0/i-12:0/a-15:0) + Cytidine monophosphate
PG(a-13:0/a-15:0) + CDP-DG(i-12:0/a-17:0) => CL(a-13:0/a-15:0/i-12:0/a-17:0) + Cytidine monophosphate
PG(a-13:0/a-15:0) + CDP-DG(i-12:0/a-21:0) => CL(a-13:0/a-15:0/i-12:0/a-21:0) + Cytidine monophosphate
PG(a-13:0/a-15:0) + CDP-DG(i-12:0/a-25:0) => CL(a-13:0/a-15:0/i-12:0/a-25:0) + Cytidine monophosphate
PG(a-13:0/a-15:0) + CDP-DG(i-12:0/i-12:0) => CL(a-13:0/a-15:0/i-12:0/i-12:0) + Cytidine monophosphate
PG(a-13:0/a-15:0) + CDP-DG(i-12:0/i-13:0) => CL(a-13:0/a-15:0/i-12:0/i-13:0) + Cytidine monophosphate
PG(a-13:0/a-15:0) + CDP-DG(i-12:0/i-14:0) => CL(a-13:0/a-15:0/i-12:0/i-14:0) + Cytidine monophosphate
PG(a-13:0/a-15:0) + CDP-DG(i-12:0/i-15:0) => CL(a-13:0/a-15:0/i-12:0/i-15:0) + Cytidine monophosphate
PG(a-13:0/a-15:0) + CDP-DG(i-12:0/i-16:0) => CL(a-13:0/a-15:0/i-12:0/i-16:0) + Cytidine monophosphate
PG(a-13:0/a-15:0) + CDP-DG(i-12:0/i-17:0) => CL(a-13:0/a-15:0/i-12:0/i-17:0) + Cytidine monophosphate
PG(a-13:0/a-15:0) + CDP-DG(i-12:0/i-18:0) => CL(a-13:0/a-15:0/i-12:0/i-18:0) + Cytidine monophosphate
PG(a-13:0/a-15:0) + CDP-DG(i-12:0/i-19:0) => CL(a-13:0/a-15:0/i-12:0/i-19:0) + Cytidine monophosphate
PG(a-13:0/a-15:0) + CDP-DG(i-12:0/i-20:0) => CL(a-13:0/a-15:0/i-12:0/i-20:0) + Cytidine monophosphate
PG(a-13:0/a-15:0) + CDP-DG(i-12:0/i-21:0) => CL(a-13:0/a-15:0/i-12:0/i-21:0) + Cytidine monophosphate
PG(a-13:0/a-15:0) + CDP-DG(i-12:0/i-22:0) => CL(a-13:0/a-15:0/i-12:0/i-22:0) + Cytidine monophosphate
PG(a-13:0/a-15:0) + CDP-DG(i-12:0/i-24:0) => CL(a-13:0/a-15:0/i-12:0/i-24:0) + Cytidine monophosphate
PG(a-13:0/a-15:0) + CDP-DG(i-13:0/18:2(9Z,11Z)) => CL(a-13:0/a-15:0/i-13:0/18:2(9Z,11Z)) + Cytidine monophosphate
PG(a-13:0/a-15:0) + CDP-DG(i-13:0/a-13:0) => CL(a-13:0/a-15:0/i-13:0/a-13:0) + Cytidine monophosphate
PG(a-13:0/a-15:0) + CDP-DG(i-13:0/a-15:0) => CL(a-13:0/a-15:0/i-13:0/a-15:0) + Cytidine monophosphate
PG(a-13:0/a-15:0) + CDP-DG(i-13:0/a-17:0) => CL(a-13:0/a-15:0/i-13:0/a-17:0) + Cytidine monophosphate
PG(a-13:0/a-15:0) + CDP-DG(i-13:0/a-21:0) => CL(a-13:0/a-15:0/i-13:0/a-21:0) + Cytidine monophosphate
PG(a-13:0/a-15:0) + CDP-DG(i-13:0/a-25:0) => CL(a-13:0/a-15:0/i-13:0/a-25:0) + Cytidine monophosphate
PG(a-13:0/a-15:0) + CDP-DG(i-13:0/i-12:0) => CL(a-13:0/a-15:0/i-13:0/i-12:0) + Cytidine monophosphate
PG(a-13:0/a-15:0) + CDP-DG(i-13:0/i-13:0) => CL(a-13:0/a-15:0/i-13:0/i-13:0) + Cytidine monophosphate
PG(a-13:0/a-15:0) + CDP-DG(i-13:0/i-14:0) => CL(a-13:0/a-15:0/i-13:0/i-14:0) + Cytidine monophosphate
PG(a-13:0/a-15:0) + CDP-DG(i-13:0/i-15:0) => CL(a-13:0/a-15:0/i-13:0/i-15:0) + Cytidine monophosphate
PG(a-13:0/a-15:0) + CDP-DG(i-13:0/i-16:0) => CL(a-13:0/a-15:0/i-13:0/i-16:0) + Cytidine monophosphate
PG(a-13:0/a-15:0) + CDP-DG(i-13:0/i-17:0) => CL(a-13:0/a-15:0/i-13:0/i-17:0) + Cytidine monophosphate
PG(a-13:0/a-15:0) + CDP-DG(i-13:0/i-18:0) => CL(a-13:0/a-15:0/i-13:0/i-18:0) + Cytidine monophosphate
PG(a-13:0/a-15:0) + CDP-DG(i-13:0/i-19:0) => CL(a-13:0/a-15:0/i-13:0/i-19:0) + Cytidine monophosphate
PG(a-13:0/a-15:0) + CDP-DG(i-13:0/i-20:0) => CL(a-13:0/a-15:0/i-13:0/i-20:0) + Cytidine monophosphate
PG(a-13:0/a-15:0) + CDP-DG(i-13:0/i-21:0) => CL(a-13:0/a-15:0/i-13:0/i-21:0) + Cytidine monophosphate
PG(a-13:0/a-15:0) + CDP-DG(i-13:0/i-22:0) => CL(a-13:0/a-15:0/i-13:0/i-22:0) + Cytidine monophosphate
PG(a-13:0/a-15:0) + CDP-DG(i-14:0/18:2(9Z,11Z)) => CL(a-13:0/a-15:0/i-14:0/18:2(9Z,11Z)) + Cytidine monophosphate
PG(a-13:0/a-15:0) + CDP-DG(i-14:0/a-13:0) => CL(a-13:0/a-15:0/i-14:0/a-13:0) + Cytidine monophosphate
PG(a-13:0/a-15:0) + CDP-DG(i-14:0/a-15:0) => CL(a-13:0/a-15:0/i-14:0/a-15:0) + Cytidine monophosphate
PG(a-13:0/a-15:0) + CDP-DG(i-14:0/a-17:0) => CL(a-13:0/a-15:0/i-14:0/a-17:0) + Cytidine monophosphate
PG(a-13:0/a-15:0) + CDP-DG(i-14:0/a-21:0) => CL(a-13:0/a-15:0/i-14:0/a-21:0) + Cytidine monophosphate
PG(a-13:0/a-15:0) + CDP-DG(i-14:0/a-25:0) => CL(a-13:0/a-15:0/i-14:0/a-25:0) + Cytidine monophosphate
PG(a-13:0/a-15:0) + CDP-DG(i-14:0/i-12:0) => CL(a-13:0/a-15:0/i-14:0/i-12:0) + Cytidine monophosphate
PG(a-13:0/a-15:0) + CDP-DG(i-14:0/i-13:0) => CL(a-13:0/a-15:0/i-14:0/i-13:0) + Cytidine monophosphate
PG(a-13:0/a-15:0) + CDP-DG(i-14:0/i-14:0) => CL(a-13:0/a-15:0/i-14:0/i-14:0) + Cytidine monophosphate
PG(a-13:0/a-15:0) + CDP-DG(i-14:0/i-15:0) => CL(a-13:0/a-15:0/i-14:0/i-15:0) + Cytidine monophosphate
PG(a-13:0/a-15:0) + CDP-DG(i-14:0/i-16:0) => CL(a-13:0/a-15:0/i-14:0/i-16:0) + Cytidine monophosphate
PG(a-13:0/a-15:0) + CDP-DG(i-14:0/i-17:0) => CL(a-13:0/a-15:0/i-14:0/i-17:0) + Cytidine monophosphate
PG(a-13:0/a-15:0) + CDP-DG(i-14:0/i-18:0) => CL(a-13:0/a-15:0/i-14:0/i-18:0) + Cytidine monophosphate
PG(a-13:0/a-15:0) + CDP-DG(i-14:0/i-19:0) => CL(a-13:0/a-15:0/i-14:0/i-19:0) + Cytidine monophosphate
PG(a-13:0/a-15:0) + CDP-DG(i-14:0/i-20:0) => CL(a-13:0/a-15:0/i-14:0/i-20:0) + Cytidine monophosphate
PG(a-13:0/a-15:0) + CDP-DG(i-14:0/i-21:0) => CL(a-13:0/a-15:0/i-14:0/i-21:0) + Cytidine monophosphate
PG(a-13:0/a-15:0) + CDP-DG(i-14:0/i-22:0) => CL(a-13:0/a-15:0/i-14:0/i-22:0) + Cytidine monophosphate
PG(a-13:0/a-15:0) + CDP-DG(i-14:0/i-24:0) => CL(a-13:0/a-15:0/i-14:0/i-24:0) + Cytidine monophosphate
PG(a-13:0/a-15:0) + CDP-DG(i-15:0/18:2(9Z,11Z)) => CL(a-13:0/a-15:0/i-15:0/18:2(9Z,11Z)) + Cytidine monophosphate
PG(a-13:0/a-15:0) + CDP-DG(i-15:0/a-13:0) => CL(a-13:0/a-15:0/i-15:0/a-13:0) + Cytidine monophosphate
PG(a-13:0/a-15:0) + CDP-DG(i-15:0/a-15:0) => CL(a-13:0/a-15:0/i-15:0/a-15:0) + Cytidine monophosphate
PG(a-13:0/a-15:0) + CDP-DG(i-15:0/a-17:0) => CL(a-13:0/a-15:0/i-15:0/a-17:0) + Cytidine monophosphate
PG(a-13:0/a-15:0) + CDP-DG(i-15:0/a-21:0) => CL(a-13:0/a-15:0/i-15:0/a-21:0) + Cytidine monophosphate
PG(a-13:0/a-15:0) + CDP-DG(i-15:0/a-25:0) => CL(a-13:0/a-15:0/i-15:0/a-25:0) + Cytidine monophosphate
PG(a-13:0/a-15:0) + CDP-DG(i-15:0/i-12:0) => CL(a-13:0/a-15:0/i-15:0/i-12:0) + Cytidine monophosphate
PG(a-13:0/a-15:0) + CDP-DG(i-15:0/i-13:0) => CL(a-13:0/a-15:0/i-15:0/i-13:0) + Cytidine monophosphate
PG(a-13:0/a-15:0) + CDP-DG(i-15:0/i-14:0) => CL(a-13:0/a-15:0/i-15:0/i-14:0) + Cytidine monophosphate
PG(a-13:0/a-15:0) + CDP-DG(i-15:0/i-15:0) => CL(a-13:0/a-15:0/i-15:0/i-15:0) + Cytidine monophosphate
PG(a-13:0/a-15:0) + CDP-DG(i-15:0/i-16:0) => CL(a-13:0/a-15:0/i-15:0/i-16:0) + Cytidine monophosphate
PG(a-13:0/a-15:0) + CDP-DG(i-15:0/i-17:0) => CL(a-13:0/a-15:0/i-15:0/i-17:0) + Cytidine monophosphate
PG(a-13:0/a-15:0) + CDP-DG(i-15:0/i-18:0) => CL(a-13:0/a-15:0/i-15:0/i-18:0) + Cytidine monophosphate
PG(a-13:0/a-15:0) + CDP-DG(i-15:0/i-19:0) => CL(a-13:0/a-15:0/i-15:0/i-19:0) + Cytidine monophosphate